One subsystem of EMBL GEMs Ruminococcus albus 7 DSM 20455, a genome-scale metabolic model of Ruminococcus albus 7 DSM 20455: 6 reactions and 4 genes.
The model file names no subsystems; reactions are grouped by the subsystem or pathway that their identifiers have in BiGG, VMH, KEGG or MetaCyc, so a group may be only a fragment of its pathway.

1. Fatty acid  CoA ligase  hexadecanoate, EC 6.2.1.3
   ATP + CoA + Hexadecanoate (n-C16:0) => AMP + Palmitoyl-CoA (n-C16:0CoA) + Diphosphate  (cytosol)
   Genes: WP_013497852.1 or WP_013498594.1 or WP_013499480.1 or WP_080557257.1

2. Fatty acid  CoA ligase  hexadecenoate
   ATP + CoA + Hexadecenoate (n-C16:1) => AMP + Hexadecenoyl-CoA (n-C16:1CoA) + Diphosphate  (cytosol)
   Genes: WP_013497852.1 or WP_013498594.1 or WP_013499480.1 or WP_080557257.1

3. Fatty acid  CoA ligase  octadecanoate, EC 6.2.1.3
   ATP + CoA + Octadecanoate (n-C18:0) => AMP + Diphosphate + Stearoyl-CoA (n-C18:0CoA)  (cytosol)
   Genes: WP_080557257.1

4. Fatty acid  CoA ligase  octadecenoate
   ATP + CoA + Octadecenoate (n-C18:1) => AMP + Octadecenoyl-CoA (n-C18:1CoA) + Diphosphate  (cytosol)
   Genes: WP_013497852.1 or WP_013498594.1 or WP_013499480.1 or WP_080557257.1

5. Fatty-acid--CoA ligase
   ATP + CoA + Arachidic acid => AMP + Diphosphate + Arachidyl coenzyme A  (cytosol)
   Genes: WP_080557257.1

6. Fatty-acid--CoA ligase (octanoate), EC 6.2.1.3
   ATP + CoA + Octanoate (n-C8:0) => AMP + Octanoyl-CoA (n-C8:0CoA) + Diphosphate  (cytosol)
   Genes: WP_080557257.1

Genes: WP_013497852.1, WP_013498594.1, WP_013499480.1, WP_080557257.1

Subsystem: Fatty acid activation